Purine and Pyrimidine Biosynthesis in Rikenella microfusus DSM 15922
Subsystem of EMBL GEMs Rikenella microfusus DSM 15922, a genome-scale metabolic model of Rikenella microfusus DSM 15922. It holds 24 reactions and 21 genes.
The model file names no subsystems; reactions are grouped by the subsystem or pathway that their identifiers have in BiGG, VMH, KEGG or MetaCyc, so a group may be only a fragment of its pathway.

1. Adenylosuccinate synthase (ADSS), EC 6.3.4.4
   L-Aspartate + GTP + IMP => N6-(1,2-Dicarboxyethyl)-AMP + GDP + 2 H+ + Phosphate  (cytosol)
   Genes: WP_027289975.1

2. Adenylsuccinate lyase (ADSL1r), EC 4.3.2.2
   N6-(1,2-Dicarboxyethyl)-AMP <=> AMP + Fumarate  (cytosol)
   Genes: purB [WP_027291085_1]

3. Adenylosuccinate lyase (ADSL2r), EC 4.3.2.2
   (S)-2-[5-Amino-1-(5-phospho-D-ribosyl)imidazole-4-carboxamido]succinate <=> 5-Amino-1-(5-Phospho-D-ribosyl)imidazole-4-carboxamide + Fumarate  (cytosol)
   Genes: purB [WP_027291085_1]

4. Phosphoribosylaminoimidazolecarboxamide formyltransferase (AICART), EC 2.1.2.3
   10-Formyltetrahydrofolate + 5-Amino-1-(5-Phospho-D-ribosyl)imidazole-4-carboxamide <=> 5-Formamido-1-(5-phospho-D-ribosyl)imidazole-4-carboxamide + 5,6,7,8-Tetrahydrofolate  (cytosol)
   Genes: purH [WP_027290347_1]

5. IMP cyclohydrolase (IMPC), EC 3.5.4.10
   H2O + IMP <=> 5-Formamido-1-(5-phospho-D-ribosyl)imidazole-4-carboxamide  (cytosol)
   Genes: purH [WP_027290347_1]

6. Phosphoribosylglycinamide formyltransferase (GARFT), EC 2.1.2.2
   10-Formyltetrahydrofolate + N1-(5-Phospho-D-ribosyl)glycinamide <=> N2-Formyl-N1-(5-phospho-D-ribosyl)glycinamide + H+ + 5,6,7,8-Tetrahydrofolate  (cytosol)
   Genes: purN [WP_027290917_1]

7. Phosphoribosylformylglycinamidine synthase (PRFGS), EC 6.3.5.3
   ATP + N2-Formyl-N1-(5-phospho-D-ribosyl)glycinamide + L-Glutamine + H2O => ADP + 2-(Formamido)-N1-(5-phospho-D-ribosyl)acetamidine + L-Glutamate + H+ + Phosphate  (cytosol)
   Genes: WP_027291479.1

8. Phosphoribosylaminoimidazole carboxylase (AIRC2), EC 6.3.4.18
   5-amino-1-(5-phospho-D-ribosyl)imidazole + ATP + Bicarbonate => 5-phosphoribosyl-5-carboxyaminoimidazole + ADP + H+ + Phosphate  (cytosol)

9. Phosphoribosylaminoimidazole carboxylase (mutase rxn) (AIRC3), EC 5.4.99.18
   5-amino-1-(5-phospho-D-ribosyl)imidazole-4-carboxylate <=> 5-phosphoribosyl-5-carboxyaminoimidazole  (cytosol)
   Genes: purE [WP_027290057_1]

10. Aspartate carbamoyltransferase (ASPCT), EC 2.1.3.2
   L-Aspartate + Carbamoyl phosphate => N-Carbamoyl-L-aspartate + H+ + Phosphate  (cytosol)
   Genes: carB [WP_027291388_1] or pyrB [WP_027291723_1] or (pyrB [WP_027291723_1] and RIKMI_RS0111445 [WP_037291941_1])

11. Dihydroorotase (DHORTS), EC 3.5.2.3
   (S)-Dihydroorotate + H2O <=> N-Carbamoyl-L-aspartate + H+  (cytosol)
   Genes: RIKMI_RS0105125 [WP_027290723_1] or carB [WP_027291388_1]

12. CTP synthase (glutamine) (CTPS2), EC 6.3.4.2
   ATP + L-Glutamine + H2O + UTP => ADP + CTP + L-Glutamate + 2 H+ + Phosphate  (cytosol)
   Genes: RIKMI_RS0100110 [WP_027289971_1]

13. Dihydoorotic acid dehydrogenase (quinone8) (DHORD2)
   (S)-Dihydroorotate + Ubiquinone-8 => Orotate + Ubiquinol-8  (cytosol)
   Genes: RIKMI_RS0109010 [WP_027291345_1]

14. Orotate phosphoribosyltransferase (ORPT), EC 2.4.2.10
   Orotidine 5'-phosphate + Diphosphate <=> Orotate + 5-Phospho-alpha-D-ribose 1-diphosphate  (cytosol)
   Genes: pyrE [WP_027290999_1]

15. Glutamine phosphoribosyldiphosphate amidotransferase (GLUPRT), EC 2.4.2.14
   L-Glutamine + H2O + 5-Phospho-alpha-D-ribose 1-diphosphate => L-Glutamate + Diphosphate + 5-Phospho-beta-D-ribosylamine  (cytosol)
   Genes: RIKMI_RS0104445 [WP_027290610_1] or RIKMI_RS0108310 [WP_027291234_1]

16. Phosphoribosylglycinamide synthase (PRAGSr), EC 6.3.4.13
   ATP + Glycine + 5-Phospho-beta-D-ribosylamine <=> ADP + N1-(5-Phospho-D-ribosyl)glycinamide + H+ + Phosphate  (cytosol)
   Genes: purD [WP_027290975_1]

17. Dihydroorotic acid (menaquinone-8) (DHORD5)
   (S)-Dihydroorotate + Menaquinone 8 => Menaquinol 8 + Orotate  (cytosol)
   Genes: RIKMI_RS0109010 [WP_027291345_1]

18. Dihydoorotic acid dehydrogenase  irreversible (DHORDi), EC 1.3.99.11
   (S)-Dihydroorotate + O2 => Hydrogen peroxide + Orotate  (cytosol)
   Genes: RIKMI_RS0109010 [WP_027291345_1]

19. IMP dehydrogenase (IMPD), EC 1.1.1.205
   H2O + IMP + Nicotinamide adenine dinucleotide => H+ + Nicotinamide adenine dinucleotide - reduced + Xanthosine 5'-phosphate  (cytosol)
   Genes: guaB [WP_027291640_1]

20. GMP synthase (GMPS), EC 6.3.5.2
   ATP + Ammonium + Xanthosine 5'-phosphate => AMP + GMP + 2 H+ + Diphosphate  (cytosol)
   Genes: guaA [WP_027290120_1]

21. Guanylate kinase  GMPdATP (GK2), EC 2.7.4.8
   DATP + GMP <=> DADP + GDP  (cytosol)
   Genes: gmk [WP_027290045_1]

22. GMP synthase (GMPS2), EC 6.3.5.2
   ATP + L-Glutamine + H2O + Xanthosine 5'-phosphate => AMP + L-Glutamate + GMP + 2 H+ + Diphosphate  (cytosol)
   Genes: guaA [WP_027290120_1]

23. Orotidine-5'-phosphate decarboxylase (OMPDC), EC 4.1.1.23
   H+ + Orotidine 5'-phosphate => CO2 + UMP  (cytosol)
   Genes: pyrF [WP_027291225_1]

24. Phosphoribosylaminoimidazolesuccinocarboxamide synthase (PRASCSi), EC 6.3.2.6
   5-amino-1-(5-phospho-D-ribosyl)imidazole-4-carboxylate + L-Aspartate + ATP => (S)-2-[5-Amino-1-(5-phospho-D-ribosyl)imidazole-4-carboxamido]succinate + ADP + H+ + Phosphate  (cytosol)
   Genes: RIKMI_RS0111610 [WP_027291753_1]